Lactobacillus paracasei subsp. paracasei Lpp221 (Tjmoutinho/Lactobacillus): Amino sugar and nucleotide sugar metabolism
Organism: Lacticaseibacillus paracasei subsp. paracasei Lpp221
12 reactions and 14 genes.
The model file names no subsystems; reactions are grouped by the subsystem or pathway that their identifiers have in BiGG, VMH, KEGG or MetaCyc, so a group may be only a fragment of its pathway.

reaction | equation | compartment | EC | gene rule | PMID
N-Acetyl-D-glucosamine 1-phosphate 1,6-phosphomutase | N-Acetyl-D-glucosamine 6-phosphate <=> N-Acetyl-D-glucosamine1-phosphate | cytosol | 5.4.2.3 | 1256209_._3_._peg_._544 | -
UTP:N-acetyl-alpha-D-glucosamine-1-phosphate uridylyltransferase | UTP + N-Acetyl-D-glucosamine1-phosphate <=> PPi + UDP-N-acetylglucosamine | cytosol | 2.7.7.23 | (1256209_._3_._peg_._1647 and 1256209_._3_._peg_._1647) or 1256209_._3_._peg_._2699 | -
UDP-N-acetyl-D-glucosamine 4-epimerase | UDP-N-acetylglucosamine <=> UDP-N-acetyl-D-galactosamine | cytosol | 5.1.3.2, 5.1.3.7 | 1256209_._3_._peg_._1606 or 1256209_._3_._peg_._1789 | -
Phosphoenolpyruvate:UDP-N-acetyl-D-glucosamine 1-carboxyvinyl-transferase | UDP-N-acetylglucosamine + Phosphoenolpyruvate <=> Phosphate + UDP-N-acetylglucosamine enolpyruvate | cytosol | 2.5.1.7 | 1256209_._3_._peg_._1660 | -
UDP-N-acetylmuramate:NADP+ oxidoreductase | NADP + UDP-MurNAc <=> NADPH + H+ + UDP-N-acetylglucosamine enolpyruvate | cytosol | 1.1.1.158, 1.3.1.98 | 1256209_._3_._peg_._2342 | -
UDP-N-acetyl-D-glucosamine 2-epimerase | UDP-N-acetylglucosamine => UDP-N-acetyl-D-mannosamine | cytosol | 5.1.3.14 | - | -
N-Acetyl-D-glucosamine-6-phosphate amidohydrolase | H2O + N-Acetyl-D-glucosamine 6-phosphate <=> Acetate + D-Glucosamine phosphate | cytosol | 3.5.1.25 | 1256209_._3_._peg_._1121 or 1256209_._3_._peg_._526 | -
D-glucosamine-6-phosphate aminohydrolase (ketol isomerizing) | H2O + D-Glucosamine phosphate => NH3 + D-fructose-6-phosphate | cytosol | 3.5.99.6 | 1256209_._3_._peg_._1908 | -
D-Glucosamine 1-phosphate 1,6-phosphomutase | D-Glucosamine1-phosphate <=> D-Glucosamine phosphate | cytosol | 5.4.2.10 | 1256209_._3_._peg_._1040 or 1256209_._3_._peg_._990 | -
ATP:N-acyl-D-mannosamine 6-phosphotransferase | ATP + N-Acetyl-D-mannosamine <=> ADP + H+ + N-Acetylmannosamine 6-phosphate | cytosol | 2.7.1.60 | 1256209_._3_._peg_._746 | -
Acetyl-CoA:D-glucosamine-1-phosphate N-acetyltransferase | Acetyl-CoA + D-Glucosamine1-phosphate => CoA + H+ + N-Acetyl-D-glucosamine1-phosphate | cytosol | 2.3.1.157 | 1256209_._3_._peg_._1647 and 1256209_._3_._peg_._1647 | -
ATP:D-galacturonate 1-phosphotransferase | ATP + D-Galacturonate <=> ADP + H+ + D-Galacturonate 1-phosphate | cytosol | 2.7.1.44 | 1256209_._3_._peg_._288 | -

Genes: 1256209_._3_._peg_._1606, 1256209_._3_._peg_._1789, 1256209_._3_._peg_._544, 1256209_._3_._peg_._1121, 1256209_._3_._peg_._526, 1256209_._3_._peg_._746, 1256209_._3_._peg_._1908, 1256209_._3_._peg_._2342, 1256209_._3_._peg_._1660, 1256209_._3_._peg_._1647, 1256209_._3_._peg_._288, 1256209_._3_._peg_._1040, 1256209_._3_._peg_._990, 1256209_._3_._peg_._2699